One subsystem of Gut microbiome atlas model msp_1789, a genome-scale metabolic model of Alloprevotella tannerae (metagenomic species pangenome msp_1789): 4 reactions.
The model file names no subsystems; reactions are grouped by the subsystem or pathway that their identifiers have in BiGG, VMH, KEGG or MetaCyc, so a group may be only a fragment of its pathway.

1. Formate:tetrahydrofolate ligase (ADP-forming), EC 3.5.4.9, 6.3.4.3
   ATP + Formate + Tetrahydrofolate -> ADP + Phosphate + 10-Formyltetrahydrofolate  (cytosol)

2. S-Aminomethyldihydrolipoylprotein:(6S)-tetrahydrofolate, EC 2.1.2.10
   H2O + 5-10-Methenyltetrahydrofolate <-> H+ + 5-Formyltetrahydrofolate  (cytosol)

3. 5,6,7,8-Tetrahydrofolate:NAD+ oxidoreductase, EC 1.5.1.3
   2 NAD + Tetrahydrofolate <-> 2 NADH + 2 H+ + Folate  (cytosol)

4. 5-methyltetrahydrofolate:ferredoxin oxidoreductase, EC 1.5.7.1
   2 H+ + 5-10-Methylenetetrahydrofolate + 2 Reducedferredoxin -> 5-Methyltetrahydrofolate + 2 Oxidizedferredoxin  (cytosol)

Subsystem: One carbon pool by folate